Gut microbiome atlas model msp_0368c: Aminoacyl-tRNA biosynthesis
Organism: Aeromonas veronii (metagenomic species pangenome msp_0368c)
18 reactions.
The model file names no subsystems; reactions are grouped by the subsystem or pathway that their identifiers have in BiGG, VMH, KEGG or MetaCyc, so a group may be only a fragment of its pathway.

- ATP + H+ + L-Tyrosine + tRNA(Tyr) => PPi + AMP + L-Tyrosyl-tRNA(Tyr) in the cytosol. L-Tyrosine:tRNA(Tyr) ligase (AMP-forming) (EC 6.1.1.1), no gene assigned.
- ATP + L-Alanine + H+ + tRNA(Ala) => PPi + AMP + L-Alanyl-tRNA in the cytosol. L-Alanine:tRNA(Ala) ligase (AMP-forming) (EC 6.1.1.7), no gene assigned.
- ATP + L-Arginine + H+ + tRNA(Arg) => PPi + AMP + L-Arginyl-tRNA in the cytosol. L-Arginine:tRNA(Arg) ligase (AMP-forming) (EC 6.1.1.19), no gene assigned.
- ATP + H+ + L-Asparagine + tRNA(Asn) => PPi + AMP + Asn-tRNA(Asn) in the cytosol. L-Asparagine:tRNA(Asn) ligase (AMP-forming) (EC 6.1.1.22), no gene assigned.
- ATP + H+ + L-Cysteine + tRNA(Cys) => PPi + AMP + L-Cysteinyl-tRNA(Cys) in the cytosol. L-Cysteine:tRNA(Cys) ligase (AMP-forming) (EC 6.1.1.16), no gene assigned.
- ATP + L-Glutamine + H+ + tRNA(Gln) => PPi + AMP + Gln-tRNA(Gln) in the cytosol. L-Glutamine:tRNA(Gln) ligase (AMP-forming) (EC 6.1.1.18), no gene assigned.
- ATP + Glycine + H+ + tRNA(Gly) => PPi + AMP + Glycyl-tRNA(Gly) in the cytosol. Glycine:tRNA(Gly) ligase (AMP-forming) (EC 6.1.1.14), no gene assigned.
- ATP + H+ + L-Histidine + tRNA(His) => PPi + AMP + L-Histidyl-tRNA(His) in the cytosol. L-Histidine:tRNA(His) ligase (AMP-forming) (EC 6.1.1.21), no gene assigned.
- ATP + H+ + L-Isoleucine + tRNA(Ile) => PPi + AMP + L-Isoleucyl-tRNA(Ile) in the cytosol. L-Isoleucine:tRNA(Ile) ligase (AMP-forming) (EC 6.1.1.5), no gene assigned.
- ATP + H+ + L-Leucine + tRNA(Leu) => PPi + AMP + L-Leucyl-tRNA in the cytosol. L-Leucine:tRNA(Leu) ligase (AMP-forming) (EC 6.1.1.4), no gene assigned.
- ATP + L-Methionine + H+ + tRNA(Met) => PPi + AMP + L-Methionyl-tRNA in the cytosol. L-Methionine:tRNAMet ligase (AMP-forming) (EC 6.1.1.10), no gene assigned.
- ATP + L-Phenylalanine + H+ + tRNA(Phe) => PPi + AMP + L-Phenylalanyl-tRNA(Phe) in the cytosol. L-Phenylalanine:tRNA(Ala) ligase (AMP-forming) (EC 6.1.1.20), no gene assigned.
- ATP + H+ + L-Proline + tRNA(Pro) => PPi + AMP + L-Prolyl-tRNA(Pro) in the cytosol. L-Proline:tRNA(Pro) ligase (AMP-forming) (EC 6.1.1.15), no gene assigned.
- ATP + L-Serine + tRNA(Ser) => PPi + AMP + L-Seryl-tRNA(Ser) in the cytosol. L-Serine:tRNA(Ser) ligase (AMP-forming) (EC 6.1.1.11), no gene assigned.
- ATP + L-Threonine + tRNA(Thr) => PPi + AMP + L-Threonyl-tRNA(Thr) in the cytosol. L-Threonine:tRNA(Thr) ligase (AMP-forming) (EC 6.1.1.3), no gene assigned.
- ATP + L-Tryptophan + H+ + tRNA(Trp) => PPi + AMP + L-Tryptophanyl-tRNA(Trp) in the cytosol. L-Tryptophan -tRNA(Trp) ligase (AMP-forming) (EC 6.1.1.2), no gene assigned.
- ATP + H+ + L-Valine + tRNA(Val) => PPi + AMP + L-Valyl-tRNA(Val) in the cytosol. L-Valine:tRNAVal ligase (AMP-forming) (EC 6.1.1.9), no gene assigned.
- ATP + L-Aspartate + H+ + tRNA(Asp) => PPi + AMP + L-Aspartyl-tRNA(Asp) in the cytosol. L-Aspartate:tRNA(Asp) ligase (AMP-forming) (EC 6.1.1.12, 6.1.1.23), no gene assigned.